One subsystem of EMBL GEMs Facklamia languida CCUG 37842, a genome-scale metabolic model of Facklamia languida CCUG 37842: 3 reactions and 1 gene.
The model file names no subsystems; reactions are grouped by the subsystem or pathway that their identifiers have in BiGG, VMH, KEGG or MetaCyc, so a group may be only a fragment of its pathway.

1. Glycolate oxidase, EC 1.1.3.15
   Glycolate + O2 -> Glyoxylate + Hydrogen peroxide  (cytosol)

2. Serine-glyoxilate aminotransferase, EC 2.6.1.45
   Glyoxylate + L-Serine <-> Glycine + Hydroxypyruvate  (cytosol)

3. Glycine oxidase, EC 1.4.3.19, 1.4.3.3
   Glycine + H2O + O2 -> Glyoxylate + Hydrogen peroxide + Ammonium  (cytosol)
   Genes: WP_006308610.1

Subsystem: Glyoxylate and dicarboxylate metabolism